# Cardiolipin Biosynthesis CL(15:0/i-19:0/21:0/22:0) (SMP0205453)

Organism: Homo sapiens
Category: Metabolic

## Description
Cardiolipin (CL) is an important component of the inner mitochondrial membrane where it constitutes about 20% of the total lipid composition. It is essential for the optimal function of numerous enzymes that are involved in mitochondrial energy metabolism (Wikipedia). Cardiolipin biosynthesis occurs mainly in the mitochondria, but there also exists an alternative synthesis route for CDP-diacylglycerol that takes place in the endoplasmic reticulum. This second route may supplement this pathway. All membrane-localized enzymes are coloured dark green in the image. First, dihydroxyacetone phosphate (or glycerone phosphate) from glycolysis is used by the cytosolic enzyme glycerol-3-phosphate dehydrogenase [NAD(+)] to synthesize sn-glycerol 3-phosphate. Second, the mitochondrial outer membrane enzyme glycerol-3-phosphate acyltransferase esterifies an acyl-group to the sn-1 position of sn-glycerol 3-phosphate to form 1-acyl-sn-glycerol 3-phosphate (lysophosphatidic acid or LPA). Third, the enzyme 1-acyl-sn-glycerol-3-phosphate acyltransferase converts LPA into phosphatidic acid (PA or 1,2-diacyl-sn-glycerol 3-phosphate) by esterifying an acyl-group to the sn-2 position of the glycerol backbone. PA is then transferred to the inner mitochondrial membrane to continue cardiolipin synthesis. Fourth, magnesium-dependent phosphatidate cytidylyltransferase catalyzes the conversion of PA into CDP-diacylglycerol. Fifth, CDP-diacylglycerol--glycerol-3-phosphate 3-phosphatidyltransferase synthesizes phosphatidylglycerophosphate (PGP). Sixth, phosphatidylglycerophosphatase and protein-tyrosine phosphatase dephosphorylates PGP to form phosphatidylglycerol (PG). Last, cardiolipin synthase catalyzes the synthesis of cardiolipin by transferring a phosphatidyl group from a second CDP-diacylglycerol to PG. It requires a divalent metal cation cofactor.

## References
PMID 16678169, PMID 21173190, PMID 22409430, PMID 16460752, PMID 24549054, PMID 7772607, PMID 14702039, PMID 17974005